Cardiolipin Biosynthesis CL(14:0/22:6(4Z,7Z,10Z,13Z,16Z,19Z)/18:2(9Z,12Z)/20:3(11Z,14Z,17Z)) (SMP0661928)

Organism: Rattus norvegicus
Category: Metabolite Pathway / Metabolic

Summary
Cardiolipin (CL) is an important component of the inner mitochondrial membrane where it constitutes about 20% of the total lipid composition. It is essential for the optimal function of numerous enzymes that are involved in mitochondrial energy metabolism (Wikipedia). Cardiolipin biosynthesis occurs mainly in the mitochondria, but there also exists an alternative synthesis route for CDP-diacylglycerol that takes place in the endoplasmic reticulum. This second route may supplement this pathway. All membrane-localized enzymes are coloured dark green in the image. First, dihydroxyacetone phosphate (or glycerone phosphate) from glycolysis is used by the cytosolic enzyme glycerol-3-phosphate dehydrogenase [NAD(+)] to synthesize sn-glycerol 3-phosphate. Second, the mitochondrial outer membrane enzyme glycerol-3-phosphate acyltransferase esterifies an acyl-group to the sn-1 position of sn-glycerol 3-phosphate to form 1-acyl-sn-glycerol 3-phosphate (lysophosphatidic acid or LPA). Third, the enzyme 1-acyl-sn-glycerol-3-phosphate acyltransferase converts LPA into phosphatidic acid (PA or 1,2-diacyl-sn-glycerol 3-phosphate) by esterifying an acyl-group to the sn-2 position of the glycerol backbone. PA is then transferred to the inner mitochondrial membrane to continue cardiolipin synthesis. Fourth, magnesium-dependent phosphatidate cytidylyltransferase catalyzes the conversion of PA into CDP-diacylglycerol. Fifth, CDP-diacylglycerol--glycerol-3-phosphate 3-phosphatidyltransferase synthesizes phosphatidylglycerophosphate (PGP). Sixth, phosphatidylglycerophosphatase and protein-tyrosine phosphatase dephosphorylates PGP to form phosphatidylglycerol (PG). Last, cardiolipin synthase catalyzes the synthesis of cardiolipin by transferring a phosphatidyl group from a second CDP-diacylglycerol to PG. It requires a divalent metal cation cofactor.

References
PMID 15057822, PMID 22673903, PMID 15489334, PMID 15632090